# Cardiolipin Biosynthesis CL(18:1(9Z)/18:1(9Z)/18:0/20:5(5Z,8Z,11Z,14Z,17Z)) (SMP0292069)

Organism: Mus musculus
Category: Metabolite Pathway / Metabolic

## Reactions among these elements
1. Dihydroxyacetone phosphate + NADH => Glycerol 3-phosphate + NAD; enzyme: Glycerol-3-phosphate dehydrogenase [NAD(+)], cytoplasmic (Gpd1)
2. Oleoyl-CoA + Glycerol 3-phosphate => Coenzyme A + LysoPA(18:1(9Z)/0:0); enzyme: Glycerol-3-phosphate acyltransferase (Gpam), glycerol-3-phosphate acyltransferase
3. LysoPA(18:1(9Z)/0:0) + Oleoyl-CoA => PA(18:1(9Z)/18:1(9Z)) + Coenzyme A; enzyme: 1-Acyl-sn-glycerol-3-phosphate acyltransferase epsilon (Agpat5)
4. Cytidine triphosphate + PA(18:1(9Z)/18:1(9Z)) => Pyrophosphate + CDP-DG(18:1(9Z)/18:1(9Z)); enzyme: Phosphatidate cytidylyltransferase 2 (Cds2)
5. CDP-DG(18:1(9Z)/18:1(9Z)) + Glycerol 3-phosphate => PGP(18:1(9Z)/18:1(9Z)) + Cytidine monophosphate; enzyme: CDP-diacylglycerol--glycerol-3-phosphate 3-phosphatidyltransferase, mitochondrial (Pgs1)

## Proteins
Glycerol-3-phosphate dehydrogenase [NAD(+)], cytoplasmic (Gpd1, P13707); Glycerol-3-phosphate dehydrogenase [NAD(+)], cytoplasmic (Gpd1, Q5DTS5); 1-Acyl-sn-glycerol-3-phosphate acyltransferase epsilon (Agpat5, Q9D1E8); 1-acyl-sn-glycerol-3-phosphate acyltransferase epsilon (Agpat5, Q8CGN6); Phosphatidate cytidylyltransferase 2 (Cds2, Q99L43); Phosphatidate cytidylyltransferase 2 (Cds2, Q6NSU1); CDP-diacylglycerol--glycerol-3-phosphate 3-phosphatidyltransferase, mitochondrial (Pgs1, Q8BHF7); CDP-diacylglycerol--glycerol-3-phosphate 3-phosphatidyltransferase, mitochondrial (Pgs1, Q8R4R7); Phosphatidylglycerophosphatase and protein-tyrosine phosphatase 1 (Ptpmt1, Q66GT5); Phosphatidylglycerophosphatase and protein-tyrosine phosphatase 1 (Ptpmt1, Q9D622); Glycerol-3-phosphate acyltransferase; Cardiolipin synthase

## Genes in the diagram
Gpam, Crls1

## Metabolites
CDP-DG(18:0/20:5(5Z,8Z,11Z,14Z,17Z)); CDP-DG(18:1(9Z)/18:1(9Z)); Coenzyme A; Cytidine monophosphate; Cytidine triphosphate; Dihydroxyacetone phosphate; Glycerol 3-phosphate; Hydrogen Ion; LysoPA(18:1(9Z)/0:0); NAD; NADH; Oleoyl-CoA; PA(18:1(9Z)/18:1(9Z)); PG(16:0/16:0); PGP(18:1(9Z)/18:1(9Z)); Phosphate; Pyrophosphate; Water

## Summary
Cardiolipin (CL) is an important component of the inner mitochondrial membrane where it constitutes about 20% of the total lipid composition. It is essential for the optimal function of numerous enzymes that are involved in mitochondrial energy metabolism (Wikipedia). Cardiolipin biosynthesis occurs mainly in the mitochondria, but there also exists an alternative synthesis route for CDP-diacylglycerol that takes place in the endoplasmic reticulum. This second route may supplement this pathway. All membrane-localized enzymes are coloured dark green in the image. First, dihydroxyacetone phosphate (or glycerone phosphate) from glycolysis is used by the cytosolic enzyme glycerol-3-phosphate dehydrogenase [NAD(+)] to synthesize sn-glycerol 3-phosphate. Second, the mitochondrial outer membrane enzyme glycerol-3-phosphate acyltransferase esterifies an acyl-group to the sn-1 position of sn-glycerol 3-phosphate to form 1-acyl-sn-glycerol 3-phosphate (lysophosphatidic acid or LPA). Third, the enzyme 1-acyl-sn-glycerol-3-phosphate acyltransferase converts LPA into phosphatidic acid (PA or 1,2-diacyl-sn-glycerol 3-phosphate) by esterifying an acyl-group to the sn-2 position of the glycerol backbone. PA is then transferred to the inner mitochondrial membrane to continue cardiolipin synthesis. Fourth, magnesium-dependent phosphatidate cytidylyltransferase catalyzes the conversion of PA into CDP-diacylglycerol. Fifth, CDP-diacylglycerol--glycerol-3-phosphate 3-phosphatidyltransferase synthesizes phosphatidylglycerophosphate (PGP). Sixth, phosphatidylglycerophosphatase and protein-tyrosine phosphatase dephosphorylates PGP to form phosphatidylglycerol (PG). Last, cardiolipin synthase catalyzes the synthesis of cardiolipin by transferring a phosphatidyl group from a second CDP-diacylglycerol to PG. It requires a divalent metal cation cofactor.

## References
PMID 3027100, PMID 3755721, PMID 3015943, PMID 1721057, PMID 16682971, PMID 16141072